A KEGG organism pathway
Organism: Enterobacter lignolyticus G5 (Prokaryotes > Bacteria > Enterobacteria > Pluralibacter)
Genes are placed on KEGG's reference pathway by orthology. The organism may not use every step.

Reactions:
L-Methionine => S-Adenosyl-L-methionine. Orthophosphate + Diphosphate + S-Adenosyl-L-methionine <=> ATP + L-Methionine + H2O (R00177, EC 2.5.1.6). Catalysed by S-adenosylmethionine synthetase: AO703_17465.
cis-beta-D-Glucosyl-2-hydroxycinnamate => cis-2-Hydroxycinnamate. cis-beta-D-Glucosyl-2-hydroxycinnamate + H2O <=> cis-2-Hydroxycinnamate + D-Glucose (R04998, EC 3.2.1.21). Catalysed by beta-glucosidase: AO703_14095.
3-Dehydroshikimate => 3,5-Dehydroshikimate. 3-Dehydroshikimate + NADP+ <=> 3,5-Dehydroshikimate + NADPH + H+ (R12885, EC 1.1.1.25). Catalysed by shikimate dehydrogenase: AO703_19265.

The pathway described above: Biosynthesis of various plant secondary metabolites - Enterobacter lignolyticus G5
KEGG pathway kle00999
Class: Metabolism > Biosynthesis of other secondary metabolites
